AGORA2 Bacteroides vulgatus ERR2221206: Peptide metabolism
Organism: Bacteroides vulgatus ERR2221206
18 reactions and 6 genes.

1. Hydrolysis of L-alanyl-L-aspartate, EC 3.4.11.23
   L-alanyl-L-aspartate + H2O ⇌ L-alanine + L-aspartate  (cytosol)
   Genes: (ERR2221206.contigs.RAST.CDS.1362 or ERR2221206.contigs.RAST.CDS.3998) or ERR2221206.contigs.RAST.CDS.968 or (ERR2221206.contigs.RAST.CDS.901 or ERR2221206.contigs.RAST.CDS.1551) or ERR2221206.contigs.RAST.CDS.1420 or ERR2221206.contigs.RAST.CDS.1420
   MetaNetX MNXR63966

2. Hydrolysis of L-alanyl-L-glutamine, EC 3.4.11.23
   L-alanyl-L-glutamine + H2O ⇌ L-alanine + L-glutamine  (cytosol)
   Genes: (ERR2221206.contigs.RAST.CDS.3998 or ERR2221206.contigs.RAST.CDS.1362) or ERR2221206.contigs.RAST.CDS.968 or (ERR2221206.contigs.RAST.CDS.901 or ERR2221206.contigs.RAST.CDS.1551) or ERR2221206.contigs.RAST.CDS.1420 or ERR2221206.contigs.RAST.CDS.1420
   MetaNetX MNXR63967

3. Hydrolysis of L-alanyl-L-glutamate, EC 3.4.11.23
   L-alanyl-L-glutamate + H2O ⇌ L-alanine + L-glutamate  (cytosol)
   Genes: (ERR2221206.contigs.RAST.CDS.1362 or ERR2221206.contigs.RAST.CDS.3998) or ERR2221206.contigs.RAST.CDS.968 or (ERR2221206.contigs.RAST.CDS.1551 or ERR2221206.contigs.RAST.CDS.901) or ERR2221206.contigs.RAST.CDS.1420 or ERR2221206.contigs.RAST.CDS.1420
   MetaNetX MNXR46338

4. Hydrolysis of L-alanylglycine, EC 3.4.11.23
   L-alanylglycine + H2O ⇌ L-alanine + Glycine  (cytosol)
   Genes: (ERR2221206.contigs.RAST.CDS.1362 or ERR2221206.contigs.RAST.CDS.3998) or ERR2221206.contigs.RAST.CDS.968 or (ERR2221206.contigs.RAST.CDS.901 or ERR2221206.contigs.RAST.CDS.1551) or ERR2221206.contigs.RAST.CDS.1420 or ERR2221206.contigs.RAST.CDS.1420
   MetaNetX MNXR63968

5. Hydrolysis of L-alanyl-L-histidine, EC 3.4.11.23
   L-alanyl-L-histidine + H2O ⇌ L-alanine + L-histidine  (cytosol)
   Genes: (ERR2221206.contigs.RAST.CDS.3998 or ERR2221206.contigs.RAST.CDS.1362) or ERR2221206.contigs.RAST.CDS.968 or (ERR2221206.contigs.RAST.CDS.1551 or ERR2221206.contigs.RAST.CDS.901) or ERR2221206.contigs.RAST.CDS.1420 or ERR2221206.contigs.RAST.CDS.1420
   MetaNetX MNXR63969

6. Hydrolysis of L-alanyl-L-leucine, EC 3.4.11.23
   L-alanyl-L-leucine + H2O ⇌ L-alanine + L-leucine  (cytosol)
   Genes: (ERR2221206.contigs.RAST.CDS.1362 or ERR2221206.contigs.RAST.CDS.3998) or ERR2221206.contigs.RAST.CDS.968 or (ERR2221206.contigs.RAST.CDS.1551 or ERR2221206.contigs.RAST.CDS.901) or ERR2221206.contigs.RAST.CDS.1420 or ERR2221206.contigs.RAST.CDS.1420
   MetaNetX MNXR14387

7. Hydrolysis of L-alanyl-L-threonine, EC 3.4.11.23
   L-alanyl-L-threonine + H2O ⇌ L-alanine + L-threonine  (cytosol)
   Genes: (ERR2221206.contigs.RAST.CDS.3998 or ERR2221206.contigs.RAST.CDS.1362) or ERR2221206.contigs.RAST.CDS.968 or (ERR2221206.contigs.RAST.CDS.1551 or ERR2221206.contigs.RAST.CDS.901) or ERR2221206.contigs.RAST.CDS.1420 or ERR2221206.contigs.RAST.CDS.1420
   MetaNetX MNXR80879

8. Hydrolysis of L-methionyl-L-alanine, EC 3.4.11.23
   H2O + L-methionyl-L-alanine ⇌ L-alanine + L-methionine  (cytosol)
   Genes: (ERR2221206.contigs.RAST.CDS.1362 or ERR2221206.contigs.RAST.CDS.3998) or ERR2221206.contigs.RAST.CDS.968 or (ERR2221206.contigs.RAST.CDS.901 or ERR2221206.contigs.RAST.CDS.1551) or ERR2221206.contigs.RAST.CDS.1420 or ERR2221206.contigs.RAST.CDS.1420
   MetaNetX MNXR80876

9. Hydrolysis of Glycyl-L-methionine, EC 3.4.11.23
   Glycyl-L-methionine + H2O ⇌ Glycine + L-methionine  (cytosol)
   Genes: (ERR2221206.contigs.RAST.CDS.1362 or ERR2221206.contigs.RAST.CDS.3998) or ERR2221206.contigs.RAST.CDS.968 or (ERR2221206.contigs.RAST.CDS.1551 or ERR2221206.contigs.RAST.CDS.901) or ERR2221206.contigs.RAST.CDS.1420 or ERR2221206.contigs.RAST.CDS.1420
   MetaNetX MNXR63965

10. Hydrolysis of Glycyl-L-asparagine, EC 3.4.11.23
   Glycyl-L-asparagine + H2O ⇌ L-asparagine + Glycine  (cytosol)
   Genes: (ERR2221206.contigs.RAST.CDS.3998 or ERR2221206.contigs.RAST.CDS.1362) or ERR2221206.contigs.RAST.CDS.968 or (ERR2221206.contigs.RAST.CDS.901 or ERR2221206.contigs.RAST.CDS.1551) or ERR2221206.contigs.RAST.CDS.1420 or ERR2221206.contigs.RAST.CDS.1420
   MetaNetX MNXR63971

11. Hydrolysis of Glycyl-L-aspartate, EC 3.4.11.23
   Glycyl-L-aspartate + H2O ⇌ L-aspartate + Glycine  (cytosol)
   Genes: (ERR2221206.contigs.RAST.CDS.1362 or ERR2221206.contigs.RAST.CDS.3998) or ERR2221206.contigs.RAST.CDS.968 or (ERR2221206.contigs.RAST.CDS.1551 or ERR2221206.contigs.RAST.CDS.901) or ERR2221206.contigs.RAST.CDS.1420 or ERR2221206.contigs.RAST.CDS.1420
   MetaNetX MNXR63975

12. Hydrolysis of Glycyl-L-glutamine, EC 3.4.11.23
   Glycyl-L-glutamine + H2O ⇌ L-glutamine + Glycine  (cytosol)
   Genes: (ERR2221206.contigs.RAST.CDS.3998 or ERR2221206.contigs.RAST.CDS.1362) or ERR2221206.contigs.RAST.CDS.968 or (ERR2221206.contigs.RAST.CDS.901 or ERR2221206.contigs.RAST.CDS.1551) or ERR2221206.contigs.RAST.CDS.1420 or ERR2221206.contigs.RAST.CDS.1420
   MetaNetX MNXR63972

13. Hydrolysis of Glycyl-L-glutamate, EC 3.4.11.23
   Glycyl-L-glutamate + H2O ⇌ L-glutamate + Glycine  (cytosol)
   Genes: (ERR2221206.contigs.RAST.CDS.1362 or ERR2221206.contigs.RAST.CDS.3998) or ERR2221206.contigs.RAST.CDS.968 or (ERR2221206.contigs.RAST.CDS.1551 or ERR2221206.contigs.RAST.CDS.901) or ERR2221206.contigs.RAST.CDS.1420 or ERR2221206.contigs.RAST.CDS.1420
   MetaNetX MNXR63973

14. Hydrolysis of Glycylleucine, EC 3.4.11.2
   Glycylleucine + H2O ⇌ Glycine + L-leucine  (cytosol)
   Genes: (ERR2221206.contigs.RAST.CDS.1362 or ERR2221206.contigs.RAST.CDS.3998) or ERR2221206.contigs.RAST.CDS.968 or (ERR2221206.contigs.RAST.CDS.901 or ERR2221206.contigs.RAST.CDS.1551) or ERR2221206.contigs.RAST.CDS.1420 or ERR2221206.contigs.RAST.CDS.1420
   MetaNetX MNXR100349

15. Hydrolysis of Glycylphenylalanine, EC 3.4.11.2
   Glycylphenylalanine + H2O ⇌ Glycine + L-phenylalanine  (cytosol)
   Genes: (ERR2221206.contigs.RAST.CDS.1362 or ERR2221206.contigs.RAST.CDS.3998) or ERR2221206.contigs.RAST.CDS.968 or (ERR2221206.contigs.RAST.CDS.901 or ERR2221206.contigs.RAST.CDS.1551) or ERR2221206.contigs.RAST.CDS.1420 or ERR2221206.contigs.RAST.CDS.1420
   MetaNetX MNXR100357

16. Hydrolysis of Prolylglycine, EC 3.4.13.18
   Glycylproline + H2O ⇌ Glycine + L-proline  (cytosol)
   Genes: (ERR2221206.contigs.RAST.CDS.1362 or ERR2221206.contigs.RAST.CDS.3998) or ERR2221206.contigs.RAST.CDS.968 or (ERR2221206.contigs.RAST.CDS.901 or ERR2221206.contigs.RAST.CDS.1551) or ERR2221206.contigs.RAST.CDS.1420 or ERR2221206.contigs.RAST.CDS.1420
   MetaNetX MNXR100360

17. Hydrolysis of Glycyl-L-tyrosine, EC 3.4.11.23
   Glycyl-L-tyrosine + H2O ⇌ Glycine + L-tyrosine  (cytosol)
   Genes: (ERR2221206.contigs.RAST.CDS.1362 or ERR2221206.contigs.RAST.CDS.3998) or ERR2221206.contigs.RAST.CDS.968 or (ERR2221206.contigs.RAST.CDS.901 or ERR2221206.contigs.RAST.CDS.1551) or ERR2221206.contigs.RAST.CDS.1420 or ERR2221206.contigs.RAST.CDS.1420
   MetaNetX MNXR29607

18. Gly-Cys aminopeptidase
   Gly-Cys + H2O → L-cysteine + Glycine  (cytosol)
   Genes: (ERR2221206.contigs.RAST.CDS.1362 or ERR2221206.contigs.RAST.CDS.3998) or ERR2221206.contigs.RAST.CDS.968 or (ERR2221206.contigs.RAST.CDS.901 or ERR2221206.contigs.RAST.CDS.1551) or ERR2221206.contigs.RAST.CDS.1420 or ERR2221206.contigs.RAST.CDS.1420
   MetaNetX MNXR29604